One subsystem of 2676754.3 (emmamglass/bacterialvaginosis_interactions), a genome-scale metabolic model of Bifidobacteriaceae bacterium NR002: 9 reactions and 10 genes.
The model file names no subsystems; reactions are grouped by the subsystem or pathway that their identifiers have in BiGG, VMH, KEGG or MetaCyc, so a group may be only a fragment of its pathway.
Identifiers like metz:METMT2_0447 are KEGG genes, often of other species, which seem to stand in for this genome's matching genes.

1. S-adenosyl-L-methionine:precorrin-4 C11 methyltransferase, EC 2.1.1.133
   S-Adenosyl-L-methionine + Precorrin 4 ⇌ Precorrin 5 + S-Adenosyl-homocysteine + H+  (cytosol)
   Genes: metz:METMT2_0447

2. Precorrin-4 C11-Methyltransferase, EC 2.1.1.133
   Cobalt-precorrin 4 + S-Adenosyl-L-methionine ⇌ Cobalt-precorrin 5 + S-Adenosyl-homocysteine  (cytosol)
   Genes: metz:METMT2_0447

3. S-Adenosyl-L-Methionine:Cobalt-Precorrin-5B (C1)-Methyltransferase, EC 2.1.1.195
   Cobalt-precorrin 5B + S-Adenosyl-L-methionine ⇌ Cobalt-precorrin 6 + S-Adenosyl-homocysteine + H+  (cytosol)
   Genes: pth:PTH_0951 or fpra:CG447_11805

4. alpha-ribazole 5-phosphate phosphatase, EC 3.1.3.73
   alpha-Ribazole 5'-phosphate + H2O → alpha-Ribazole + Phosphate  (cytosol)
   Genes: cjk:jk0669

5. (S)-4-Amino-5-oxopentanoate 4,5-aminomutase, EC 5.4.3.8
   L-Glutamate1-semialdehyde ⇌ 5-Aminolevulinate  (cytosol)
   Genes: ckp:ckrop_1905

6. Coproporphyrinogen-Iii:S-Adenosyl-L-Methionine Oxidoreductase(Decarboxylating), EC 1.3.98.3, 1.3.99.22
   CoproporphyrinogenIII + 2 S-Adenosyl-L-methionine ⇌ ProtoporphyrinogenIX + 2 5'-Deoxyadenosine + 2 CO2 + 2 L-Methionine  (cytosol)
   Genes: dfo:Dform_00671

7. Anaerobic Cobalt Chelatase, EC 4.99.1.3
   Co2+ + Sirohydrochlorin ⇌ Cobalt-precorrin 2 + 2 H+  (cytosol)
   Genes: kal:KALB_1452

8. Magnesium-protoporphyrin IX chelatase, EC 6.6.1.1
   Mg + Protoporphyrin + H2O + ATP ⇌ Mg-protoporphyrin IX + ADP + Phosphate + 3 H+  (cytosol)
   Genes: mka:MK0192 or ssan:NX02_18490

9. adenosylcobyric acid synthase (glutamine-hydrolysing), EC 6.3.5.10
   Adenosyl cobyrinate diamide + 4 H2O + 4 ATP + 4 L-Glutamine ⇌ Adenosylcobyric acid + 4 ADP + 4 Phosphate + 4 L-Glutamate + 4 H+  (cytosol)
   Genes: dor:Desor_2793

Subsystem: Porphyrin and chlorophyll metabolism